pyruvate fermentation to butanol II (engineered) in an organism or community that the file does not name
Subsystem of Fischerella-sp-NIES-3754 (paromita98/RECONSTRUCTION-OF-GENOME-SCALE-METABOLIC-MODEL), a genome-scale metabolic model of an organism or community that the file does not name. It holds 22 reactions and 1 gene.

1. Acetyl-CoA:acetyl-CoA C-acetyltransferase (rxn00178_c0), EC 2.3.1.16, 2.3.1.9
   2 Acetyl-CoA <-> CoA + Acetoacetyl-CoA  (cytosol)
   Genes: NZ_AP017305_1_1967934_1966762

2. (S)-3-Hydroxybutanoyl-CoA:NAD+ oxidoreductase (rxn01451_c0), EC 1.1.1.35
   NAD + (S)-3-Hydroxybutyryl-CoA <-> H+ + NADH + Acetoacetyl-CoA  (cytosol)

3. butanal:NAD+ oxidoreductase (CoA-acylating) (rxn00869_c0), EC 1.2.1.10
   NAD + CoA + Butanal <-> H+ + NADH + Butyryl-CoA  (cytosol)

4. butanoyl-CoA:acetyl-CoA C-butanoyltransferase (rxn00874_c0), EC 2.3.1.9, 2.3.1.16
   Acetyl-CoA + Butyryl-CoA <-> CoA + 3-Oxohexanoyl-CoA  (cytosol)

5. (S)-Hydroxyhexanoyl-CoA:NAD+ oxidoreductase (rxn03249_c0), EC 1.1.1.35
   NAD + (S)-Hydroxyhexanoyl-CoA <-> H+ + NADH + 3-Oxohexanoyl-CoA  (cytosol)

6. (S)-3-Hydroxyhexadecanoyl-CoA:NAD+ oxidoreductase (rxn03239_c0), EC 1.1.1.35
   NAD + (S)-3-Hydroxyhexadecanoyl-CoA <-> H+ + NADH + 3-Oxopalmitoyl-CoA  (cytosol)

7. (S)-3-Hydroxydodecanoyl-CoA:NAD+ oxidoreductase (rxn03242_c0), EC 1.1.1.35
   NAD + (S)-3-Hydroxydodecanoyl-CoA <-> H+ + NADH + 3-Oxododecanoyl-CoA  (cytosol)

8. (S)-Hydroxydecanoyl-CoA:NAD+ oxidoreductase (rxn03244_c0), EC 1.1.1.35
   NAD + (S)-Hydroxydecanoyl-CoA <-> H+ + NADH + 3-Oxodecanoyl-CoA  (cytosol)

9. (S)-Hydroxyoctanoyl-CoA:NAD+ oxidoreductase (rxn03246_c0), EC 1.1.1.35
   NAD + (S)-Hydroxyoctanoyl-CoA <-> H+ + NADH + 3-Oxooctanoyl-CoA  (cytosol)

10. 3alpha,7alpha,24-trihydroxy-5beta-cholestanoyl-CoA:NAD+ oxidoreductase (rxn03287_c0), EC 1.1.1.35
   NAD + 3alpha,7alpha,24-Trihydroxy-5beta-cholestanoyl-CoA <-> H+ + NADH + 3alpha,7alpha-Dihydroxy-5beta-24-oxocholestanoyl-CoA  (cytosol)

11. 3alpha,7alpha,12alpha,24-tetrahydroxy-5beta-cholestanoyl-CoA:NAD+ oxidoreductase (rxn03289_c0), EC 1.1.1.35
   NAD + 3alpha,7alpha,12alpha,24-Tetrahydroxy-5beta-cholestanoyl-CoA <-> H+ + NADH + 3alpha,7alpha,12alpha-Trihydroxy-5beta-24-oxocholestanoyl-CoA  (cytosol)

12. 3alpha,7alpha,12alpha,24-tetrahydroxy-5beta-cholestanoyl-CoA:NAD+ oxidoreductase (rxn15495_c0), EC 1.1.1.35
   NAD + (24R,25R)-3alpha,7alpha,12alpha,24-Tetrahydroxy-5beta-cholestan-26- oyl-CoA <-> H+ + NADH + 3alpha,7alpha,12alpha-Trihydroxy-5beta-24-oxocholestanoyl-CoA  (cytosol)

13. (3S)-3-Hydroxyacyl-CoA:NAD+ oxidoreductase (rxn03860_c0), EC 1.1.1.35
   NAD + (Hydroxymethylphenyl)succinyl-CoA <-> H+ + NADH + Benzoylsuccinyl-CoA  (cytosol)

14. (S)-3-hydroxyacyl-CoA:NAD+ oxidoreductase (rxn04750_c0), EC 1.1.1.35
   H+ + NADH + 3-Oxoadipyl-CoA -> NAD + (3S)-3-Hydroxyadipyl-CoA  (cytosol)

15. (3S)-3-Hydroxyacyl-CoA:NAD+ oxidoreductase (rxn06037_c0), EC 1.1.1.35
   NAD + (S)-3-Hydroxyacyl-CoA <-> H+ + NADH + 3-Oxoacyl-CoA  (cytosol)

16. (S)-3-Hydroxytetradecanoyl-CoA:NAD+ oxidoreductase (rxn06777_c0), EC 1.1.1.35
   H+ + NADH + 3-Oxotetradecanoyl-CoA -> NAD + (S)-3-Hydroxytetradecanoyl-CoA  (cytosol)

17. rxn07680 (rxn07680_c0), EC 1.1.1.35
   NAD + 3-Hydroxy-OPC8-CoA <-> H+ + NADH + 3-Oxo-OPC8-CoA  (cytosol)

18. rxn07684 (rxn07684_c0), EC 1.1.1.35
   NAD + 3-Hydroxy-OPC6-CoA <-> H+ + NADH + 3-Oxo-OPC6-CoA  (cytosol)

19. rxn07688 (rxn07688_c0), EC 1.1.1.35
   NAD + 3-Hydroxy-OPC4-CoA <-> H+ + NADH + 3-Oxo-OPC4-CoA  (cytosol)

20. 3-hydroxy-5-methylhex-4-enoyl-CoA:NAD+ oxidoreductase (rxn07883_c0), EC 1.1.1.35
   NAD + 3-Hydroxy-5-methylhex-4-enoyl-CoA <-> H+ + NADH + 5-Methyl-3-oxo-4-hexenoyl-CoA  (cytosol)

21. 3-hydroxyacyl-CoA dehydrogenase (3-oxooctadecanoyl-CoA) (rxn08700_c0), EC 1.1.1.35
   NAD + (S)-3-Hydroxyoctadecanoyl-CoA -> H+ + NADH + 3-Oxostearoyl-CoA  (cytosol)

22. 3-Hydroxy-2-methylpropanoate:NAD+ oxidoreductase (rxn15510_c0), EC 1.1.1.35
   NAD + (2R)-3-hydroxy-2-methylpropanoate <-> H+ + NADH + (2S)-2-methyl-3-oxopropanoate  (cytosol)